AGORA2 Streptococcus agalactiae GB00012, a genome-scale metabolic model of Streptococcus agalactiae GB00012: subsystems with one or two reactions

Benzoate degradation
- 2-Hydroxymuconate <=> 4-Oxalocrotonate in the cytosol. 4-oxalocrotonate tautomerase (EC 5.3.2.6), encoded by SAG0302_RS112030.

Zeatin biosynthesis
- ATP + Dimethylallyl diphosphate + proton <=> Isopentenyladenosine-5-triphosphate + Diphosphate in the cytosol. 2-Isopentenyl-diphosphate:ATP delta2-isopentenyltransferase, encoded by folP [WP_000690157.1] or SAG0302_RS111855.
- ADP + Dimethylallyl diphosphate + proton <=> Isopnetenyladenosine-5-diphosphate + Diphosphate in the cytosol. 2-Isopentenyl-diphosphate:ADP delta2-isopentenyltransferase, encoded by SAG0302_RS111855 or folP [WP_000690157.1].

Toluene degradation
- (Hydroxymethylphenyl)succinyl-CoA + Nicotinamide adenine dinucleotide <=> Benzoylsuccinyl-CoA + proton + Nicotinamide adenine dinucleotide - reduced in the cytosol. (3S)-3-Hydroxyacyl-CoA:NAD+ oxidoreductase, encoded by SAG0302_RS114620.
- 4-Methylmuconolactone <=> 3-Methylmuconolactone in the cytosol. 4-Carboxymethyl-4-methylbut-2-en-1,4-olide methylmutase, encoded by WP_001182532.1.

Carbon fixation pathways in prokaryotes
- 3-hydroxypropanoyl-CoA(4-) <=> Water + acryloyl-CoA(4-) in the cytosol. 3-Hydroxypropionyl-CoA hydro-lyase, encoded by WP_000667365.1.

Aminobenzoate degradation
- 4-nitrophenyl phosphate(2-) + Water => proton + hydrogenphosphate + 4-Hydroxynitrobenzene, p-Nitrophenol in the cytosol. 4-Nitrophenyl phosphate phosphohydrolase (EC 3.1.3.1, 3.1.3.2, 3.1.3.41), encoded by QOR44_RS06790 [WP_000721261.1].
- Benzaldehyde cyanohydrin <=> Benzaldehyde + hydrogen cyanide in the cytosol. Mandelonitrile benzaldehyde-lyase, encoded by WP_000934329.1.

Plant polysaccharide degradation
- Apigenin 7-O-beta-D-glucoside + UDP-apiose <=> Apigenin 7-O-[beta-D-apiosyl-(1->2)-beta-D-glucoside] + proton + UDP in the cytosol. UDP-apiose:apigenin 7-O-beta-D-glucoside 2-O-beta-D-apiofuranosyltransferase, encoded by SAG0302_RS116605.
- Digalacturonate + Water <=> 2 D-Galacturonate in the cytosol. Digalacturonate hydrolase, encoded by SAG0302_RS116045.

N-glycan degradation
- CMP-N-acetyl-beta-neuraminate(2-) + alpha-N-acetylneuraminosyl-(2->3)-beta-D-galactosyl-(1->4)-beta-D-glucosylceramide(1-) <=> CMP + GD3 + proton in the cytosol. CMP-N-acetylneuraminate:alpha-N-acetylneuraminyl-2,3-beta-D-galactoside alpha-2,8-N-acetylneuraminyltransferase, encoded by SAG0302_RS117390.
- alpha-N-Acetylneuraminyl-2,3-beta-D-galactosyl-R + CMP-N-acetyl-beta-neuraminate(2-) <=> alpha-N-Acetylneuraminyl-2,8-alpha-N-acetylneuraminyl-2,3-beta-D- galactosyl-R + CMP + proton in the cytosol. CMP-N-acetylneuraminate:alpha-N-acetylneuraminyl-2,3-beta-D-galactoside alpha-2,8-N-acetylneuraminyltransferase, encoded by SAG0302_RS117390.

Biotin metabolism
- Holocarboxylase (biotin covalent bound to Lys residue of apoC) + ATP + Bicarbonate => ADP + Carboxybiotin-carboxyl-carrier protein + proton + hydrogenphosphate in the cytosol. biotin-carboxyl-carrier-protein:carbon-dioxide ligase (ADP-forming), encoded by (unknown gene and SAG0302_RS116380 and SAG0302_RS116370 and SAG0302_RS119625) or WP_001084004.1.
- S-Adenosyl-L-methionine + Dethiobiotin + Sulfur => Biotin + 5-Deoxyadenosine + proton + L-methionine in the cytosol. Biotin synthase (EC 2.8.1.6), encoded by 1154893.3.784.peg.

Atrazine degradation
- Biuret + Water <=> Allophanate + Ammonium in the cytosol. biuret amidohydrolase, encoded by SAG0302_RS116180 or SAG0302_RS113065 or def [WP_001272875.1] or WP_000594936.1.
- Biuret + Water + proton <=> Carbon dioxide + Ammonium + Urea in the cytosol. Biuret amidohydrolase, encoded by SAG0302_RS116180 or SAG0302_RS113065 or WP_000594936.1 or def [WP_001272875.1].

C5-branched dibasic acid metabolism
- (3S)-Citryl-CoA <=> Acetyl-CoA + proton + Oxaloacetate in the cytosol. (3S)-citryl-CoA oxaloacetate-lyase (acetyl-CoA-forming), encoded by SAG0302_RS113965 or WP_000134317.1.
- 2-Oxobutanoate + Carbon dioxide <=> proton + Methyloxaloacetate in the cytosol. methyloxaloacetate carboxy-lyase (2-oxobutanoate-forming), encoded by WP_000348826.1 or SAG0302_RS113020.

Steroid metabolism
- 25(S)-trihydroxycoprostanoyl-CoA + Nicotinamide adenine dinucleotide <=> 3a,7a-Dihydroxy-5b-24-oxocholestanoyl-CoA + proton + Nicotinamide adenine dinucleotide - reduced in the cytosol. 3alpha,7alpha,24-trihydroxy-5beta-cholestanoyl-CoA oxidoreductase (NAD), encoded by SAG0302_RS114620.

tRNA Charging
- L-Glutamyl-tRNA(Glu) + proton + Nicotinamide adenine dinucleotide phosphate - reduced => L-Glutamate 1-semialdehyde + Nicotinamide adenine dinucleotide phosphate + tRNA (Glu) in the cytosol. glutamyl-tRNA reductase (EC 1.2.1.70), no gene assigned.
- ATP + L-glutamate + tRNA (Glu) => AMP + L-Glutamyl-tRNA(Glu) + Diphosphate in the cytosol. Glutamyl-tRNA synthetase (EC 6.1.1.17), encoded by SAG0302_RS115525.

Sphingolipid metabolism
- Water + sphingomyelin betaine => choline phosphate(1-) + N-acylsphingosine + proton in the cytosol. Sphingomyelin Phosphodiesterase (EC 3.1.4.12), encoded by WP_000033919.1 or SAG0302_RS115960.

Bile acid synthesis
- 3a,7a-Dihydroxy-5b-24-oxocholestanoyl-CoA + Coenzyme A => chenodeoxycholoyl coenzyme a + Propanoyl-CoA in the cytosol. Propanoyl Coenzyme A C-Acyltransferase cytosolic, encoded by WP_000136506.1.
- Nicotinamide adenine dinucleotide + 5beta-cholestane-3alpha,7alpha,26-triol <=> proton + Nicotinamide adenine dinucleotide - reduced + 3alpha,7alpha-dihydroxy-5beta-cholestan-26-al in the cytosol. Alcohol Dehydrogenase Bile Acid Biosynthesis, encoded by SAG0302_RS111335 or SAG0302_RS111330 or QOR44_RS07990 [WP_001200719.1].

Biosynthesis of siderophore group nonribosomal peptides
- Water + Isochorismate => 2,3-Dihydro-2,3-dihydroxybenzoate + Pyruvate in the cytosol. isochorismatase (EC 3.3.2.1), encoded by WP_000158740.1 or WP_000128173.1 or SAG0302_RS114555.

Lipopolysaccharide biosynthesis
- CTP + 3-Deoxy-D-manno-2-octulosonate => CMP-3-deoxy-D-manno-octulosonate + Diphosphate in the cytosol. 3-deoxy-manno-octulosonate cytidylyltransferase (EC 2.7.7.38), encoded by SAG0302_RS116090 or WP_000664688.1.
- dTDP-4-dehydro-6-deoxy-L-mannose(2-) + proton + Nicotinamide adenine dinucleotide phosphate - reduced <=> dTDP-L-rhamnose + Nicotinamide adenine dinucleotide phosphate in the cytosol. dTDP-4-dehydrorhamnose reductase, reversible (EC 1.1.1.133), encoded by SAG0302_RS113525 or SAG0302_RS113525.

Histone phosphorylation
- Protein serine <=> [Protein]-D-serine in the cytosol. [Protein]-L-serine epimerase, encoded by racE [WP_000378351.1] or SAG0302_RS114280.
- ATP + Protein histidine => ADP + proton + Protein N-pros-phosphohistidine in the cytosol. ATP:protein-L-histidine N(pi)-phosphotransferase, encoded by SAG0302_RS119025 or WP_000047534.1.

Limonene and pinene degradation
- cis-2-Methyl-5-isopropylhexa-2,5-dienal + Water + Nicotinamide adenine dinucleotide <=> cis-2-Methyl-5-isopropylhexa-2,5-dienoic acid + 2 proton + Nicotinamide adenine dinucleotide - reduced in the cytosol. cis-2-Methyl-5-isopropylhexa-2,5-dienal dehydrogenase, encoded by WP_000542448.1 or SAG0302_RS112155.
- Water + Nicotinamide adenine dinucleotide + trans-2-Methyl-5-isopropylhexa-2,5-dienal <=> 2 proton + Nicotinamide adenine dinucleotide - reduced + trans-2-Methyl-5-isopropylhexa-2,5-dienoic acid in the cytosol. trans-2-Methyl-5-isopropylhexa-2,5-dienal dehydrogenase, encoded by WP_000542448.1 or SAG0302_RS112155.

Primary amine metabolism
- Water + N-Methyl-2-oxoglutaramate <=> 2-Oxoglutarate + methylammonium in the cytosol. N-Methyl-2-oxoglutaramate methylamidohydrolase, encoded by WP_000231326.1 or WP_000824602.1 or WP_000392202.1.

Citric acid cycle
- ITP(3-) + Oxaloacetate => Carbon dioxide + IDP(3-) + Phosphoenolpyruvate in the cytosol. ITP oxaloacetate carboxy lyase adding ITP phosphoenolpyruvate forming, irreversible, encoded by WP_000595814.1 or SAG0302_RS112095.

Unassigned
- proton + Oxaloacetate => Carbon dioxide + Pyruvate in the cytosol. Oxaloacetate Decarboxylase (EC 1.1.1.38, 1.1.1.40, 4.1.1.-, 4.1.1.3), encoded by SAG0302_RS113020 or WP_000348826.1.
- ATP + D-glycerate => 3-Phospho-D-glycerate + ADP + proton in the cytosol. ATP:(R)-Glycerate 3-Phosphotransferase Ec:2.7.1.31, encoded by SAG0302_RS0110740 or SAG0302_RS112255 or WP_000869908.1 or SAG0302_RS119805.

Cyanoamino acid metabolism
- (Z)-Phenylacetaldehyde oxime <=> Benzyl cyanide + Water in the cytosol. (Z)-phenylacetaldehyde-oxime hydro-lyase, encoded by WP_000625941.1 or SAG0302_RS114675.

Oxidative phosphorylation
- Water + Diphosphate => proton + 2 hydrogenphosphate in the cytosol. Inorganic Diphosphatase (EC 3.6.1.1), encoded by QOR44_RS06870 [WP_000036019.1] or SAG0302_RS113390.

Lipoate metabolism
- ATP + Lipoate <=> lipoyl-AMP(1-) + Diphosphate in the cytosol. RE1944 (EC 2.3.1.65), encoded by SAG0302_RS112135 or SAG0302_RS119375.

Selenoamino acid metabolism
- Water + Se-Adenosylselenohomocysteine => Adenosine + Selenohomocysteine in the cytosol. Se-Adenosylselenohomocysteine Hydrolase (EC 3.3.1.1), encoded by SAG0302_RS114555 or WP_000128173.1 or WP_000158740.1.
- ATP + proton + selenate => Adenylylselenate + Diphosphate in the cytosol. Selenate Adenylyltransferase (EC 2.7.7.4), encoded by neuA [WP_000802354.1].

ROS detoxification
- 2 proton + 2 superoxide => Hydrogen peroxide + O2 in the cytosol. Superoxide Dismutase (EC 1.15.1.1), encoded by SAG0302_RS119830.
- Hydrogen peroxide + Reduced thioredoxin => 2 Water + Oxidized thioredoxin in the cytosol. hydrogen peroxide reductase (thioredoxin) (EC 1.11.1.7), encoded by SAG0302_RS114805.

Taurine and hypotaurine metabolism
- Water + Hypotaurine + Nicotinamide adenine dinucleotide <=> proton + Nicotinamide adenine dinucleotide - reduced + Taurine in the cytosol. Hypotaurine:NAD+ Oxidoreductase, encoded by WP_000043877.1.
- L-arginine + Taurine <=> Ornithine + Taurocyamine in the cytosol. L-arginine:taurine amidinotransferase, encoded by SAG0302_RS117845 or SAG0302_RS115330 or fsa [WP_000873297.1] or SAG0302_RS114965.

Others
- ATP + Dephospho-CoA + proton <=> Adenine + 2-(5-triphosphoribosyl)-3-dephospho-CoA in the cytosol. triphosphoribosyl-dephospho-CoA synthase, encoded by SAG0302_RS113225 or QOR44_RS02145 [WP_000156042.1] or SAG0302_RS114210 or upp [WP_000514490.1].
- Water + Peptide-L-methionine + Oxidized thioredoxin <=> Peptide-L-methionine (R)-S-oxide + Reduced thioredoxin in the cytosol. Peptide-methionine thioredoxin-disulfide S-oxidoreductase, encoded by SAG0302_RS119275.

CoA catabolism
- N-[(R)-pantothenoyl]-L-cysteinate + ATP <=> N-((R)-4-Phosphopantothenoyl)-L-cysteine + ADP + proton in the cytosol. ATP:Pantothenate 4-Phosphotransferase (EC 2.7.1.33), encoded by SAG0302_RS119190.